A KEGG organism pathway
Organism: Acinetobacter sp. WCHAc010052 (Prokaryotes > Bacteria > other Gammaproteobacteria > Acinetobacter)
Derived from the reference map by orthology, which does not show that the pathway is active here.
Only part of this genome's gene assignments is listed here.

Reactions:
* 3-[(3aS,4S,5R,7aS)-5-Hydroxy-7a-methyl-1-oxooctahydro-1H-inden-4-yl]-3-oxopropanoyl-CoA => Acetyl-CoA + (3aS,4S,5R,7aS)-5-Hydroxy-7a-methyl-1-oxooctahydro-1H-indene-4-carboxyl-CoA. 3-[(3aS,4S,5R,7aS)-5-Hydroxy-7a-methyl-1-oxooctahydro-1H-inden-4-yl]-3-oxopropanoyl-CoA + CoA <=> (3aS,4S,5R,7aS)-5-Hydroxy-7a-methyl-1-oxooctahydro-1H-indene-4-carboxyl-CoA + Acetyl-CoA (R13479, EC 2.3.1.16). Catalysed by acetyl-CoA acyltransferase: fadA (CDG61_15890).
* 9-Carboxy-6-methyl-3,7-dioxononanoyl-CoA => Acetyl-CoA + 7-Carboxy-4-methyl-5-oxoheptanoyl-CoA. 9-Carboxy-6-methyl-3,7-dioxononanoyl-CoA + CoA <=> 7-Carboxy-4-methyl-5-oxoheptanoyl-CoA + Acetyl-CoA (R13483, EC 2.3.1.16). Catalysed by acetyl-CoA acyltransferase: fadA.
* 3,24-Dioxocholest-4-en-26-oyl-CoA => Propanoyl-CoA + 3-Oxochol-4-en-24-oyl-CoA. 3,24-Dioxocholest-4-en-26-oyl-CoA + CoA <=> 3-Oxochol-4-en-24-oyl-CoA + Propanoyl-CoA (R13467, EC 2.3.1.16). Catalysed by acetyl-CoA acyltransferase: fadA.
* 3,22-Dioxochol-4-en-24-oyl-CoA => Acetyl-CoA + 3-Oxopregnene-20-carboxyl-CoA. 3,22-Dioxochol-4-en-24-oyl-CoA + CoA <=> 3-Oxopregnene-20-carboxyl-CoA + Acetyl-CoA (R13471, EC 2.3.1.16). Catalysed by acetyl-CoA acyltransferase: fadA.

Name of this pathway: Steroid degradation - Acinetobacter sp. WCHAc010052
KEGG pathway acwc00984
Class: Metabolism > Xenobiotics biodegradation and metabolism
